Purine Conversions in an organism or community that the file does not name
Subsystem of 2015_08_04_model (marichards/methanococcus), a genome-scale metabolic model of an organism or community that the file does not name. It holds 9 reactions and 6 genes.

1. ATP:inosine 5'-phosphotransferase (rxn00835_c0), EC 2.7.1.73
   ATP + Inosine <-> ADP + IMP  (cytosol)
   Genes: mmp0418

2. IMP:NAD+ oxidoreductase (rxn00834_c0), EC 1.1.1.205
   H2O + NAD + IMP <-> H + NADH + XMP  (cytosol)
   Genes: mmp0133

3. Xanthosine-5'-phosphate:L-glutamine amido-ligase (AMP-forming) (rxn00917_c0), EC 6.3.5.2
   H2O + ATP + L-Glutamine + XMP -> H + PPi + L-Glutamate + AMP + GMP  (cytosol)
   Genes: mmp0894 and mmp1445

4. ATP:inosine 5'-phosphotransferase (rxn00914_c0), EC 2.7.1.73
   ATP + Guanosine <-> ADP + GMP  (cytosol)
   Genes: mmp0418

5. guanylate kinase (GMP:dATP) (rxn09562_c0), EC 2.7.4.8
   dATP + GMP -> dADP + GDP  (cytosol)

6. ATP:nucleoside-diphosphate phosphatransferase (rxn01678_c0), EC 2.7.4.6
   ATP + dUDP <-> ADP + dUTP  (cytosol)
   Genes: mmp0283

7. adenylate kinase (Inorganic triphosphate) (rxn10052_c0), EC 2.7.4.3
   H + AMP + Triphosphate -> ADP + PPi  (cytosol)

8. ATP:adenosine 5'-phosphotransferase (rxn00134_c0), EC 2.7.1.20, 2.7.1.74
   ATP + Adenosine -> ADP + AMP  (cytosol)
   Genes: mmp0418

9. ATP:AMP phosphotransferase (rxn00097_c0), EC 2.7.4.3
   ATP + AMP -> 2 ADP  (cytosol)
   Genes: mmp1031

Genes: mmp0418, mmp0283, mmp0133, mmp0894, mmp1445, mmp1031